Desulfovibrio_3 (cgj-tang/MAMBO_MCMC_run): Glycine, serine and threonine metabolism
Organism: Nitratidesulfovibrio vulgaris RCH1
18 reactions and 27 genes.
The model file names no subsystems; reactions are grouped by the subsystem or pathway that their identifiers have in BiGG, VMH, KEGG or MetaCyc, so a group may be only a fragment of its pathway.

1. ATP:L-aspartate 4-phosphotransferase (rxn00337_c0), EC 2.7.2.4
   ATP + L-Aspartate <-> ADP + 4-Phospho-L-aspartate  (cytosol_0)
   Genes: (fig|573059.4.peg.1490) or (fig|573059.4.peg.1921)

2. L-Aspartate-4-semialdehyde:NADP+ oxidoreductase (phosphorylating) (rxn01643_c0), EC 1.2.1.11
   NADPH + H+ + 4-Phospho-L-aspartate -> NADP + Phosphate + L-Aspartate4-semialdehyde  (cytosol_0)
   Genes: (fig|573059.4.peg.2983) or (fig|573059.4.peg.2983)

3. L-Homoserine:NAD+ oxidoreductase (rxn01301_c0), EC 1.1.1.3
   NAD + L-Homoserine <-> NADH + H+ + L-Aspartate4-semialdehyde  (cytosol_0)
   Genes: (fig|573059.4.peg.885) or (fig|573059.4.peg.885)

4. L-Homoserine:NADP+ oxidoreductase (rxn01302_c0), EC 1.1.1.3
   NADP + L-Homoserine <-> NADPH + H+ + L-Aspartate4-semialdehyde  (cytosol_0)
   Genes: (fig|573059.4.peg.885) or (fig|573059.4.peg.885)

5. ATP:(R)-glycerate 3-phosphotransferase (rxn01102_c0), EC 2.7.1.31
   ATP + Glycerate <-> ADP + H+ + 3-Phosphoglycerate  (cytosol_0)
   Genes: (fig|573059.4.peg.764) or (fig|573059.4.peg.768)

6. 3-Phospho-D-glycerate:NAD+ 2-oxidoreductase (rxn01101_c0), EC 1.1.1.95
   NAD + 3-Phosphoglycerate <-> NADH + H+ + 3-Phosphonooxypyruvate  (cytosol_0)
   Genes: (fig|573059.4.peg.333) or (fig|573059.4.peg.1974)

7. rxn12191 (rxn12191_c0), EC 1.1.1.-, 1.1.1.1
   NADP + Choline <-> NADPH + H+ + Betaine aldehyde  (cytosol_0)
   Genes: (fig|573059.4.peg.2344) or (fig|573059.4.peg.2334) or (fig|573059.4.peg.2815)

8. choline dehydrogenase (rxn10770_c0), EC 1.1.1.1
   NAD + Choline <-> NADH + H+ + Betaine aldehyde  (cytosol_0)
   Genes: (fig|573059.4.peg.2344) or (fig|573059.4.peg.2815) or (fig|573059.4.peg.2334)

9. O phospho L homoserine phosphate lyase adding waterL threonine forming (rxn01069_c0), EC 4.2.3.1, 4.2.99.2
   H2O + O-Phospho-L-homoserine -> Phosphate + L-Threonine  (cytosol_0)
   Genes: fig|573059.4.peg.3148

10. L threonine acetaldehyde lyase glycine forming (rxn00541_c0), EC 4.1.2.5
   L-Threonine <-> Glycine + Acetaldehyde  (cytosol_0)
   Genes: fig|573059.4.peg.1529

11. 5,10-Methylenetetrahydrofolate:glycine hydroxymethyltransferase (rxn00692_c0), EC 2.1.2.1
   H2O + Glycine + 5-10-Methylenetetrahydrofolate <-> L-Serine + Tetrahydrofolate  (cytosol_0)
   Genes: fig|573059.4.peg.1191

12. L-serine ammonia-lyase (rxn00165_c0), EC 4.2.1.13, 4.3.1.17, 4.3.1.19
   L-Serine -> NH3 + Pyruvate  (cytosol_0)
   Genes: (fig|573059.4.peg.2102) and (fig|573059.4.peg.2102)

13. L-Serine:pyruvate aminotransferase (rxn00422_c0), EC 2.6.1.51
   Pyruvate + L-Serine <-> L-Alanine + Hydroxypyruvate  (cytosol_0)
   Genes: (fig|573059.4.peg.3056) and (fig|573059.4.peg.3056)

14. L serine hydro lyase adding 1 C indol 3 ylglycerol 3 phosphate L tryptophan and glyceraldehyde 3 phosphate forming (rxn01964_c0), EC 4.2.1.20
   L-Serine + Indoleglycerol phosphate -> H2O + L-Tryptophan + Glyceraldehyde3-phosphate  (cytosol_0)
   Genes: ((fig|573059.4.peg.475) and (fig|573059.4.peg.476)) or (fig|573059.4.peg.848)

15. S aminomethyldihydrolipoylprotein 6S tetrahydrofolate aminomethyltransferase ammonia forming (rxn06600_c0), EC 2.1.2.10
   Tetrahydrofolate + S-Aminomethyldihydrolipoylprotein -> NH3 + 5-10-Methylenetetrahydrofolate + Dihydrolipolprotein  (cytosol_0)
   Genes: ((fig|573059.4.peg.1961) and (fig|573059.4.peg.1709)) or (fig|573059.4.peg.732)

16. dihydrolipoylprotein:NAD+ oxidoreductase (rxn06493_c0), EC 1.8.1.4
   NAD + Dihydrolipolprotein <-> NADH + H+ + Lipoylprotein  (cytosol_0)
   Genes: (fig|573059.4.peg.1964) or (unknown gene and (fig|573059.4.peg.1961)) or ((fig|573059.4.peg.1961) and (fig|573059.4.peg.1962) and (fig|573059.4.peg.1963))

17. glycine lipoylprotein oxidoreductase decarboxylating and acceptor aminomethylating (rxn06377_c0), EC 1.4.4.2
   Glycine + H+ + Lipoylprotein -> CO2 + S-Aminomethyldihydrolipoylprotein  (cytosol_0)
   Genes: (fig|573059.4.peg.1963) or (fig|573059.4.peg.1962)

18. L-Arginine:glycine amidinotransferase (rxn00404_c0), EC 2.1.4.1
   Glycine + L-Arginine <-> Ornithine + Glycocyamine  (cytosol_0)
   Genes: (fig|573059.4.peg.2656) or (fig|573059.4.peg.1736)